AGORA2 Enterococcus faecalis TX0630: Folate metabolism
Organism: Enterococcus faecalis TX0630
27 reactions and 30 genes.

1. 4-amino-4-deoxychorismate synthase (ADCS), EC 2.6.1.85
   chorismate + L-glutamine => 4-amino-4-deoxychorismate + L-glutamate  (cytosol)

2. 4-aminobenzoate synthase (ADCL), EC 4.1.3.38
   4-amino-4-deoxychorismate => 4-Aminobenzoate + H+ + Pyruvate  (cytosol)
   Genes: WP_002375722.1

3. dihydropteroate synthase (DHPS), EC 2.5.1.15
   2-Amino-4-hydroxy-6-hydroxymethyl-7,8-dihydropteridine + 4-Aminobenzoate => Dihydropteroate + H2O  (cytosol)
   Genes: (WP_002387594.1 or HMPREF9511_RS19995) or WP_002380298.1

4. dihydrofolate synthase (DHFS), EC 6.3.2.12
   ATP + Dihydropteroate + L-glutamate => ADP + 7,8-Dihydrofolate + H+ + phosphate  (cytosol)
   Genes: 749508.3.835_11_19.peg

5. dihydrofolate reductase (DHFOR2), EC 1.5.1.3
   7,8-Dihydrofolate + NADP+ <=> Folate + NADPH  (cytosol)
   Genes: HMPREF9511_RS14500 or WP_002357568.1

6. Dihydrofolate Reductase (DHFR), EC 1.5.1.3
   7,8-Dihydrofolate + H+ + NADPH <=> NADP+ + 5,6,7,8-Tetrahydrofolate  (cytosol)
   Genes: 749508.3.2029_12.peg or 749508.3.346_12.peg

7. 5-Formyltetrahydrofolate:L-glutamate N-formiminotransferase (5MTHFGLUNFT)
   5-formyltetrahydrofolate(2-) + L-glutamate <=> H+ + N-Formyl-L-glutamate + 5,6,7,8-Tetrahydrofolate  (cytosol)
   Genes: HMPREF9511_RS17300 or WP_002367438.1

8. TetrahydrofolateL-glutamate gamma-ligase (ADP-forming) (FPGS_tm), EC 6.3.2.17
   ATP + L-glutamate + 5,6,7,8-Tetrahydrofolate => ADP + H+ + phosphate + Tetrahydrofolyl-[Glu](2)  (cytosol)
   Genes: 749508.3.835_11_19.peg

9. Formate-Tetrahydrofolate Ligase (FTHFL), EC 6.3.2.17
   ATP + Formate + 5,6,7,8-Tetrahydrofolate => 10-Formyltetrahydrofolate + ADP + phosphate  (cytosol)
   Genes: HMPREF9511_RS13805 or WP_002369307.1

10. Folylpolyglutamate Synthetase (10Fthf) (FPGS7), EC 6.3.2.17
   10-Formyltetrahydrofolate + ATP + 4 L-glutamate => 10-formyltetrahydrofolate-[Glu](5) + ADP + 3 H2O + H+ + phosphate  (cytosol)
   Genes: HMPREF9511_RS08340 and HMPREF9511_RS08340

11. Methenyltetrahydrofolate Cyclohydrolase (MTHFC), EC 3.5.4.9
   H2O + 5,10-Methenyltetrahydrofolate <=> 10-Formyltetrahydrofolate + H+  (cytosol)
   Genes: (WP_002369307.1 or HMPREF9511_RS13805) or (HMPREF9511_RS16000 and HMPREF9511_RS16000)

12. Glutamate formiminotransferase (EC 2.1.2.5) @ Glutamate formyltransferase (GLUFORT)
   5-Formiminotetrahydrofolate + L-glutamate <=> N-Formimidoyl-L-glutamate + H+ + 5,6,7,8-Tetrahydrofolate  (cytosol)
   Genes: HMPREF9511_RS17300 or WP_002367438.1

13. Glycine Cleavage System (GLYCL), EC 2.1.2.10
   Glycine + NAD+ + 5,6,7,8-Tetrahydrofolate => CO2 + 5,10-Methylenetetrahydrofolate + NADH + Ammonium  (cytosol)
   Genes: WP_002357276.1 or HMPREF9511_RS13530

14. methylenetetrahydrofolate reductase NADPH2 (METFR), EC 1.5.1.20
   5-Methyltetrahydrofolate + NADP+ <=> 2 H+ + 5,10-Methylenetetrahydrofolate + NADPH  (cytosol)

15. Methylenetetrahydrofolate Dehydrogenase (NADP) (MTHFD), EC 1.5.1.5
   5,10-Methylenetetrahydrofolate + NADP+ <=> 5,10-Methenyltetrahydrofolate + NADPH  (cytosol)
   Genes: HMPREF9511_RS16000 and HMPREF9511_RS16000

16. aminomethyltransferase (FOMETR)
   5-formyltetrahydrofolate(2-) + H+ <=> H2O + 5,10-Methenyltetrahydrofolate  (cytosol)
   Genes: HMPREF9511_RS13530 or WP_002357276.1

17. rxn03005 (THFHL)
   N2-Formyl-N1-(5-phospho-D-ribosyl)glycinamide + 2 H+ + 5,6,7,8-Tetrahydrofolate <=> N1-(5-Phospho-D-ribosyl)glycinamide + H2O + 5,10-Methenyltetrahydrofolate  (cytosol)
   Genes: WP_002357276.1 or HMPREF9511_RS13530

18. dihydropteroate synthase (FOLD3), EC 2.5.1.15
   2-Amino-4-hydroxy-6-hydroxymethyl-7,8-dihydropteridine diphosphate + 4-Aminobenzoate => Dihydropteroate + Diphosphate  (cytosol)
   Genes: 749508.3.3089.peg

19. alkaline phosphatase (Dihydroneopterin) (AKP1), EC 3.1.3.1
   7,8-dihydroneopterin 3-triphosphate(4-) + 3 H2O => Dihydroneopterin + 2 H+ + 3 phosphate  (cytosol)
   Genes: WP_002393197.1 or WP_002393342.1 or HMPREF9511_RS13075 or WP_002371704.1

20. dihydroneopterin aldolase (DHNPA), EC 4.1.2.25
   Dihydroneopterin => 2-Amino-4-hydroxy-6-hydroxymethyl-7,8-dihydropteridine + glycolaldehyde  (cytosol)
   Genes: 749508.3.3093_7.peg

21. 2-amino-4-hydroxy-6-hydroxymethyldihydropteridine diphosphokinase (HPPK), EC 2.7.6.3
   2-Amino-4-hydroxy-6-hydroxymethyl-7,8-dihydropteridine + ATP => 2-Amino-4-hydroxy-6-hydroxymethyl-7,8-dihydropteridine diphosphate + AMP + H+  (cytosol)
   Genes: 749508.3.3092.peg

22. Meso-diaminopimelate D-dehydrogenase (DAPMDH), EC 1.4.1.16
   meso-2,6-Diaminoheptanedioate + H2O + NADP+ <=> H+ + L-2-Amino-6-oxopimelate + NADPH + Ammonium  (cytosol)
   Genes: 749508.3.2104.peg

23. 5-Formethyltetrahydrofolate Cyclo-Ligase (FTHFCL), EC 6.3.3.2
   5-formyltetrahydrofolate(2-) + ATP => ADP + 5,10-Methenyltetrahydrofolate + phosphate  (cytosol)
   Genes: WP_002380787.1 or HMPREF9511_RS18260

24. GTP 7, 8-8, 9-Dihydrolase (r0120), EC 3.5.4.16
   GTP + H2O => Formamidopyrimidine nucleoside triphosphate  (cytosol)
   Genes: HMPREF9511_RS20005 or (WP_002393188.1 or HMPREF9511_RS10720)

25. Formamidopyrimidine Nucleoside Triphosphate 7, 8-8, 9-Dihydrolase (r0775), EC 3.5.4.16
   Formamidopyrimidine nucleoside triphosphate + H2O => 2,5-Diaminopyrimidine nucleoside triphosphate + Formate + H+  (cytosol)
   Genes: HMPREF9511_RS20005 or (HMPREF9511_RS10720 or WP_002393188.1)

26. GTP 7, 8-8, 9-Dihydrolase (r0777), EC 3.5.4.16
   2,5-Diaminopyrimidine nucleoside triphosphate => 2,5-Diamino-6-(5-triphosphoryl-3,4-trihydroxy-2-oxopentyl)- amino-4-oxopyrimidine  (cytosol)
   Genes: HMPREF9511_RS20005 or (WP_002393188.1 or HMPREF9511_RS10720)

27. 2-Amino-4-Hydroxy-6- (Erythro-1, 2, 3-Trihydroxypropyl) Dihydropteridine Triphosphate 7, 8-8, 9-Dihydrolase (r0708), EC 3.5.4.16
   7,8-dihydroneopterin 3-triphosphate(4-) + H2O => 2,5-Diamino-6-(5-triphosphoryl-3,4-trihydroxy-2-oxopentyl)- amino-4-oxopyrimidine  (cytosol)
   Genes: HMPREF9511_RS20005 or (WP_002393188.1 or HMPREF9511_RS10720)